Organism: Mus musculus
Category: Metabolic
Propagated by homology from PW032956

Description
A triglyceride (TG, triacylglycerol, TAG, or triacylglyceride) is an ester derived from glycerol and three fatty acids. Triglycerides are the main constituents of body fat in humans and other animals, as well as vegetable fat. They are also present in the blood to enable the bidirectional transference of adipose fat and blood glucose from the liver, and are a major component of human skin oils (Wikipedia). De novo biosynthesis of triglycerides is also known as the phosphatidic acid pathway, and it is mainly associated with the liver and adipose tissue. All membrane-localized enzymes are coloured dark green in the image. First, dihydroxyacetone phosphate (or glycerone phosphate) from glycolysis is used by the cytosolic enzyme glycerol-3-phosphate dehydrogenase [NAD(+)] to synthesize sn-glycerol 3-phosphate. Second, the mitochondrial outer membrane enzyme glycerol-3-phosphate acyltransferase esterifies an acyl-group to the sn-1 position of sn-glycerol 3-phosphate to form 1-acyl-sn-glycerol 3-phosphate (lysophosphatidic acid or LPA). The next three steps are localized to the endoplasmic reticulum membrane. The enzyme 1-acyl-sn-glycerol-3-phosphate acyltransferase converts LPA into phosphatidic acid (1,2-diacyl-sn-glycerol 3-phosphate) by esterifying an acyl-group to the sn-2 position of the glycerol backbone. Next, magnesium-dependent phosphatidate phosphatase catalyzes the conversion of phosphatidic acid into diacylglycerol. Last, the enzyme diacylglycerol O-acyltransferase synthesizes triacylglycerol from diacylglycerol and a fatty acyl-CoA.

Proteins
Diacylglycerol O-acyltransferase 1 (Dgat1, Q9Z2A7); Glycerol-3-phosphate acyltransferase 1, mitochondrial (Gpam, Q61586); Phosphatidate phosphatase LPIN1 (Lpin1, Q91ZP3); 1-acyl-sn-glycerol-3-phosphate acyltransferase beta (Agpat2, Q8K3K7); Glycerol-3-phosphate dehydrogenase [NAD(+)], cytoplasmic (Gpd1, P13707)

Metabolites
Anteisopentacosanoyl-CoA; Coenzyme A; DG(10:0/a-25:0/0:0); Decanoyl-CoA; Dihydroxyacetone phosphate; Glycerol 3-phosphate; Hydrogen Ion; Isohexadecanoyl-CoA; LPA(10:0/0:0); NAD; NADH; PA(10:0/a-25:0); Phosphate; TG(10:0/a-25:0/i-16:0); Water

Steps
1. NADH + Dihydroxyacetone phosphate + Hydrogen Ion => NAD + Glycerol 3-phosphate; catalysed by Glycerol-3-phosphate dehydrogenase [NAD(+)], cytoplasmic (Gpd1)
2. Decanoyl-CoA + Glycerol 3-phosphate => Coenzyme A + LPA(10:0/0:0); catalysed by Glycerol-3-phosphate acyltransferase 1, mitochondrial (Gpam)
3. Transport: LPA(10:0/0:0) [Mitochondrial Outer Membrane] => LPA(10:0/0:0) [Endoplasmic Reticulum Membrane]
4. Anteisopentacosanoyl-CoA + LPA(10:0/0:0) => Coenzyme A + PA(10:0/a-25:0); catalysed by 1-acyl-sn-glycerol-3-phosphate acyltransferase beta (Agpat2)
5. Water + PA(10:0/a-25:0) => DG(10:0/a-25:0/0:0) + Phosphate; catalysed by Phosphatidate phosphatase LPIN1 (Lpin1)
6. Isohexadecanoyl-CoA + DG(10:0/a-25:0/0:0) => Coenzyme A + TG(10:0/a-25:0/i-16:0); catalysed by Diacylglycerol O-acyltransferase 1 (Dgat1)

Linked pathways
Glycolysis via Dihydroxyacetone phosphate

References
PMID 8944226

Pathway: De Novo Triacylglycerol Biosynthesis TG(10:0/a-25:0/i-16:0) (SMP0101527, PW102567)